One subsystem of SRR9206313.asm1 (Gibbons-Lab/2021_microbiome_course_data), a genome-scale metabolic model of an organism or community that the file does not name: 7 reactions and 3 genes.
The model file names no subsystems; reactions are grouped by the subsystem or pathway that their identifiers have in BiGG, VMH, KEGG or MetaCyc, so a group may be only a fragment of its pathway.

reaction | equation | compartment | EC | gene rule | PMID
3  nucleotidase  3  AMP | 3 AMP + H2O <-> Adenosine + Phosphate | cytosol | 3.1.3.6 | k141_72_38 | -
3  nucleotidase  3  UMP | 3 UMP + H2O <-> Phosphate + Uridine | cytosol | 3.1.3.6 | k141_72_38 | -
3  nucleotidase  3  cMP | 3 CMP + H2O <-> Cytidine + Phosphate | cytosol | 3.1.3.6 | k141_72_38 | -
3  nucleotidase  guanosine 3  phosphate | Guanosine 3 phosphate + H2O <-> Guanosine + Phosphate | cytosol | 3.1.3.6 | k141_72_38 | -
Deoxycytidine kinase | ATP + Deoxycytidine -> ADP + DCMP + H+ | cytosol | 2.7.1.145, 2.7.1.213, 2.7.1.74 | k141_99_80 | -
Phosphoribosylformylglycinamidine synthase | ATP + N2-Formyl-N1-(5-phospho-D-ribosyl)glycinamide + L-Glutamine + H2O -> ADP + 2-(Formamido)-N1-(5-phospho-D-ribosyl)acetamidine + L-Glutamate + 2 H+ + Phosphate | cytosol | 6.3.5.3 | k141_123_13 | -
Uricase | 2 H2O + O2 + Urate -> Allantoin + CO2 + Hydrogen peroxide | cytosol | 1.7.3.3 | - | -

Subsystem: Nucleotides and nucleic acids